Path2Models BMID000000141367: Dioxin degradation
Organism: Methanobrevibacter ruminantium (strain ATCC 35063 / DSM 1093 / JCM 13430 / M1)
1 reaction and 1 gene.
The model assigns no subsystems; reactions are grouped by the KEGG pathway of their KEGG reaction, so a group may be only a fragment of its pathway. Arrows are two-way because the pipeline did not curate directions.

1. R03966, EC 5.3.2.-, 5.3.2.6
   (3E)-2-oxohex-3-enedioate ⇌ (3E)-2-oxohex-3-enedioate  (intracellular)
   Genes: dmpI